Path2Models BMID000000140645: Valine, leucine and isoleucine degradation
Organism: Bacillus pumilus (strain SAFR-032)
25 reactions and 35 genes.
The model assigns no subsystems; reactions are grouped by the KEGG pathway of their KEGG reaction, so a group may be only a fragment of its pathway. Arrows are two-way because the pipeline did not curate directions.

1. Acetyl-CoA:acetyl-CoA C-acetyltransferase, EC 2.3.1.16, 2.3.1.9
   CoA + acetoacetyl-CoA(4-) ⇌ 2 acetyl-CoA(4-)  (intracellular)
   Genes: BPUM_RS11830 or BPUM_RS16720
   KEGG R00238

2. (S)-3-hydroxy-3-methylglutaryl-CoA acetoacetate-lyase (acetyl-CoA-forming), EC 4.1.3.4
   acetoacetate + acetyl-CoA(4-) ⇌ (3S)-3-hydroxy-3-methylglutaryl-CoA(5-)  (intracellular)
   Genes: BPUM_RS08955 or MetaCyc_GH6N_1837_MONOMER
   KEGG R01360

3. acetyl-CoA:propanoyl-CoA 2-C-acetyltransferase, EC 2.3.1.16, 2.3.1.9
   CoA + 2-methylacetoacetyl-CoA(4-) ⇌ acetyl-CoA(4-) + propionyl-CoA(4-)  (intracellular)
   Genes: BPUM_RS14695
   KEGG R00927

4. Propanoyl-CoA:carbon-dioxide ligase (ADP-forming), EC 6.4.1.3
   H(+) + (S)-methylmalonyl-CoA(5-) + ADP + phosphate ⇌ ATP + bicarbonate + propionyl-CoA(4-)  (intracellular)
   Genes: BPUM_RS10670
   KEGG R01859

5. (S)-Methylmalonate semialdehyde:NAD+ oxidoreductase (CoA-propanoylating), EC 1.2.1.27
   CoA + NAD(+) + (S)-methylmalonate semialdehyde ⇌ NADH(2-) + CO(2) + propionyl-CoA(4-)  (intracellular)
   Genes: BPUM_RS08795
   KEGG R00935

6. R07603, EC 1.2.4.4
   2 H(+) + (S)-3-methyl-2-oxovalerate + Thiamine diphosphate ⇌ CO(2) + 2-Methyl-1-hydroxybutyl-TPP  (intracellular)
   Genes: BPUM_RS10725 or BPUM_RS10730 or lpdA or lpdA or lpdA or BPUM_RS10720 or lpdA
   KEGG R07603

7. R07604, EC 1.2.4.4
   H(+) + [Dihydrolipoyllysine-residue (2-methylpropanoyl)transferase] S-(2-methylbutanoyl)dihydrolipoyllysine + Thiamine diphosphate ⇌ 2-Methyl-1-hydroxybutyl-TPP + Enzyme N6-(lipoyl)lysine  (intracellular)
   Genes: BPUM_RS10725 or BPUM_RS10730 or lpdA or lpdA or lpdA or BPUM_RS10720 or lpdA
   KEGG R07604

8. enzyme N6-(dihydrolipoyl)lysine:NAD+ oxidoreductase, EC 1.8.1.4
   H(+) + NADH(2-) + Enzyme N6-(lipoyl)lysine ⇌ dihydrolipoylprotein + NAD(+)  (intracellular)
   Genes: lpdA or lpdA or lpdA or lpdA or odhB or sucA or BPUM_RS10720 or BPUM_RS10725 or BPUM_RS10730 or BPUM_RS02435 or BPUM_RS02440 or BPUM_RS02445 or BPUM_RS05985 or BPUM_RS05990 or BPUM_RS05995 or pdhA or pdhB or BPUM_RS06845
   KEGG R07618

9. (S)-2-methylbutanoyl-CoA:enzyme N6-(dihydrolipoyl)lysine S-(2-methylbutanoyl)transferase, EC 2.3.1.168
   dihydrolipoylprotein + 2-methylbutanoyl-CoA ⇌ CoA + [Dihydrolipoyllysine-residue (2-methylpropanoyl)transferase] S-(2-methylbutanoyl)dihydrolipoyllysine  (intracellular)
   Genes: BPUM_RS10720 or lpdA or lpdA or lpdA or BPUM_RS10725 or BPUM_RS10730 or lpdA
   KEGG R03174

10. 2-methylpropanoyl-CoA:enzyme N6-(dihydrolipoyl)lysine S-(2-methylpropanoyl)transferase, EC 2.3.1.168
   dihydrolipoylprotein + isobutyryl-CoA ⇌ CoA + [Dihydrolipoyllysine-residue (2-methylpropanoyl)transferase] S-(2-methylpropanoyl)dihydrolipoyllysine  (intracellular)
   Genes: BPUM_RS10720
   KEGG R02662

11. R07600, EC 1.2.4.4
   H(+) + [Dihydrolipoyllysine-residue (2-methylpropanoyl)transferase] S-(2-methylpropanoyl)dihydrolipoyllysine + Thiamine diphosphate ⇌ 2-Methyl-1-hydroxypropyl-TPP + Enzyme N6-(lipoyl)lysine  (intracellular)
   Genes: BPUM_RS10725 or BPUM_RS10730
   KEGG R07600

12. R07599, EC 1.2.4.4
   2 H(+) + 3-methyl-2-oxobutanoate + Thiamine diphosphate ⇌ CO(2) + 2-Methyl-1-hydroxypropyl-TPP  (intracellular)
   Genes: BPUM_RS10725 or BPUM_RS10730
   KEGG R07599

13. R07601, EC 1.2.4.4
   2 H(+) + 4-methyl-2-oxopentanoate + Thiamine diphosphate ⇌ CO(2) + 3-Methyl-1-hydroxybutyl-TPP  (intracellular)
   Genes: BPUM_RS10725 or BPUM_RS10730
   KEGG R07601

14. R07602, EC 1.2.4.4
   H(+) + [Dihydrolipoyllysine-residue (2-methylpropanoyl)transferase] S-(3-methylbutanoyl)dihydrolipoyllysine + Thiamine diphosphate ⇌ 3-Methyl-1-hydroxybutyl-TPP + Enzyme N6-(lipoyl)lysine  (intracellular)
   Genes: BPUM_RS10725 or BPUM_RS10730
   KEGG R07602

15. 3-methylbutanoyl-CoA:enzyme N6-(dihydrolipoyl)lysine S-(3-methylbutanoyl)transferase, EC 2.3.1.168
   dihydrolipoylprotein + isovaleryl-CoA ⇌ CoA + [Dihydrolipoyllysine-residue (2-methylpropanoyl)transferase] S-(3-methylbutanoyl)dihydrolipoyllysine  (intracellular)
   Genes: BPUM_RS10720
   KEGG R04097

16. (3R)-beta-leucine:NAD+ oxidoreductase(deaminating), EC 1.4.1.9
   H2O + (3R)-beta-leucine zwitterion + NAD(+) ⇌ H(+) + NADH(2-) + NH4(+) + 3-oxo-4-methylpentanoate  (intracellular)
   Genes: bcd
   KEGG R03960

17. L-leucine:NAD+ oxidoreductase (deaminating), EC 1.4.1.9
   H(+) + NADH(2-) + NH4(+) + 4-methyl-2-oxopentanoate ⇌ L-leucine zwitterion + H2O + NAD(+)  (intracellular)
   Genes: bcd or ilvE or BPUM_RS17340 or MetaCyc_GH6N_2204_MONOMER
   KEGG R01088

18. L-Leucine:2-oxoglutarate aminotransferase, EC 2.6.1.42, 2.6.1.6, 2.6.1.67
   4-methyl-2-oxopentanoate + L-glutamate ⇌ L-leucine zwitterion + 2-oxoglutarate  (intracellular)
   Genes: ilvE or BPUM_RS17340 or bcd or MetaCyc_GH6N_2530_MONOMER or MetaCyc_GH6N_3581_MONOMER
   KEGG R01090

19. L-Valine:2-oxoglutarate aminotransferase, EC 2.6.1.42, 2.6.1.6
   3-methyl-2-oxobutanoate + L-glutamate ⇌ L-valine zwitterion + 2-oxoglutarate  (intracellular)
   Genes: ilvE or BPUM_RS17340 or bcd or MetaCyc_GH6N_2530_MONOMER or MetaCyc_GH6N_3581_MONOMER
   KEGG R01214

20. L-Isoleucine:2-oxoglutarate aminotransferase, EC 2.6.1.42, 2.6.1.67
   2-oxoglutarate + L-isoleucine zwitterion ⇌ (S)-3-methyl-2-oxovalerate + L-glutamate  (intracellular)
   Genes: ilvE or BPUM_RS17340 or bcd or MetaCyc_GH6N_2530_MONOMER or MetaCyc_GH6N_3581_MONOMER
   KEGG R02199

21. L-Isoleucine:oxygen oxidoreductase (deaminating), EC 1.4.3.2
   H2O + L-isoleucine zwitterion + dioxygen ⇌ NH4(+) + hydrogen peroxide + (S)-3-methyl-2-oxovalerate  (intracellular)
   Genes: ilvE or BPUM_RS17340
   KEGG R02197

22. L-Valine:NAD+ oxidoreductase(deaminating), EC 1.4.1.23, 1.4.1.9
   H(+) + NADH(2-) + NH4(+) + 3-methyl-2-oxobutanoate ⇌ L-valine zwitterion + H2O + NAD(+)  (intracellular)
   Genes: bcd or ilvE or BPUM_RS17340
   KEGG R01434

23. (S)-Methylmalonate semialdehyde:NAD+ oxidoreductase, EC 1.2.1.3
   H2O + NAD(+) + (S)-methylmalonate semialdehyde ⇌ 2 H(+) + NADH(2-) + methylmalonate(2-)  (intracellular)
   Genes: BPUM_RS08925 or BPUM_RS09335
   KEGG R03869

24. 3-Hydroxy-2-methylpropanoate:NAD+ oxidoreductase, EC 1.1.1.31, 1.1.1.35
   3-hydroxy-2-isobutyrate + NAD(+) ⇌ H(+) + NADH(2-) + (S)-methylmalonate semialdehyde  (intracellular)
   Genes: BPUM_RS06510 or MetaCyc_GH6N_1341_MONOMER or MetaCyc_GH6N_3494_MONOMER
   KEGG R05066

25. L-3-amino-isobutanoate:2-oxoglutarate aminotransferase, EC 2.6.1.22
   2-oxoglutarate + (S)-3-aminoisobutyric acid zwitterion ⇌ L-glutamate + (S)-methylmalonate semialdehyde  (intracellular)
   Genes: gabT or MetaCyc_GH6N_379_MONOMER
   KEGG R04188